315405.105 (emmamglass/ProbioticsAndWomensHealth): Primary bile acid biosynthesis
Organism: Streptococcus gallolyticus
4 reactions and 1 gene.
The model file names no subsystems; reactions are grouped by the subsystem or pathway that their identifiers have in BiGG, VMH, KEGG or MetaCyc, so a group may be only a fragment of its pathway.
Identifiers like cml:BN424_2909 are KEGG genes, often of other species, which seem to stand in for this genome's matching genes.

reaction | equation | compartment | EC | gene rule | PMID
Glycochenodeoxycholate amidohydrolase | Glycochenodeoxycholate + H2O ⇌ Chenodiol + Glycine | cytosol | 3.5.1.24 | cml:BN424_2909 | -
Glycocholate amidohydrolase | Glycocholate + H2O ⇌ Cholate + Glycine | cytosol | 3.5.1.24 | cml:BN424_2909 | -
Taurocholate amidohydrolase | Taurocholate + H2O ⇌ Taurine + Cholate | cytosol | 3.5.1.24 | cml:BN424_2909 | -
chenodeoxycholoyltaurine amidohydrolase | Taurochenodeoxycholate + H2O ⇌ Taurine + Chenodiol | cytosol | 3.5.1.24, 3.5.1.74 | cml:BN424_2909 | -